Block_7_Print_Model (tkn-tub/bioelectrodynamics): Transport, Endoplasmic Reticular
Organism: Homo sapiens
93 reactions and 3 genes.
The model file names no subsystems; reactions are grouped by the subsystem or pathway that their identifiers have in BiGG, VMH, KEGG or MetaCyc, so a group may be only a fragment of its pathway.

- Acetyl Coenzyme A [cytoplasm] => Acetyl Coenzyme A [endoplasmic_reticulum]. Acetyl Coenzyme A Transport, encoded by SLC33A1.
- S-Adenosyl-L-Homocysteine [cytoplasm] => S-Adenosyl-L-Homocysteine [endoplasmic_reticulum]. S-Adenosyl-L-Homocysteine Intracellular Diffusion, no gene assigned.
- S-Adenosyl-L-Methionine [cytoplasm] => S-Adenosyl-L-Methionine [endoplasmic_reticulum]. S-Adenosyl-L-Methionine Intracellular Diffusion, no gene assigned.
- Androsterone [endoplasmic_reticulum] => Androsterone [cytoplasm]. Androsterone Intracellular Transport, no gene assigned.
- Arachidonate [cytoplasm] => Arachidonate [endoplasmic_reticulum]. Intracellular Transport, no gene assigned.
- ADP [endoplasmic_reticulum] + ATP [cytoplasm] => ADP [cytoplasm] + ATP [endoplasmic_reticulum]. ADP/ATP Transporter, Endoplasmic Reticulum, no gene assigned.
- AMP [endoplasmic_reticulum] + ATP [cytoplasm] => AMP [cytoplasm] + ATP [endoplasmic_reticulum]. AMP/ATP Transporter, Endoplasmic Reticulum, no gene assigned.
- Mono(Glucosyluronic Acid)Bilirubin [cytoplasm] => Mono(Glucosyluronic Acid)Bilirubin [endoplasmic_reticulum]. Glucuronidated Compound Transport, no gene assigned.
- CO2 [cytoplasm] => CO2 [endoplasmic_reticulum]. CO2 Endoplasmic Reticular Transport via Diffusion, no gene assigned.
- CoA [cytoplasm] => CoA [endoplasmic_reticulum]. Transport of Coenzyme A, Endoplasmatic Reticulum, no gene assigned.
- ATP [cytoplasm] + 16Alpha-Hydroxydehydroepiandrosterone [endoplasmic_reticulum] + H2O [cytoplasm] => ADP [cytoplasm] + 16Alpha-Hydroxydehydroepiandrosterone [cytoplasm] + H+ [cytoplasm] + Orthophosphate [cytoplasm]. Transport of 16Alpha-Hydroxydehydroepiandrosterone, Endoplasmatic Reticulum, no gene assigned.
- Estradiol [endoplasmic_reticulum] => Estradiol [cytoplasm]. Transport of Estradiol, Endoplasmatic Reticulum, no gene assigned.
- Estriol [endoplasmic_reticulum] => Estriol [cytoplasm]. Transport of Estriol, Endoplasmatic Reticulum, no gene assigned.
- Estrone [endoplasmic_reticulum] => Estrone [cytoplasm]. Transport of Estrone, Endoplasmatic Reticulum, no gene assigned.
- Farnesyl Diphosphate [cytoplasm] => Farnesyl Diphosphate [endoplasmic_reticulum]. Transport of Farnesyl Diphosphate into the Endoplasmic Reticulum, no gene assigned.
- D-Glucurono-6,3-Lactone [cytoplasm] => D-Glucurono-6,3-Lactone [endoplasmic_reticulum]. D-Glucurono-6, 3-Lactone Transport, Endoplasmic Reticulum, no gene assigned.
- D-Glucose [cytoplasm] => D-Glucose [endoplasmic_reticulum]. Glucose Transport, Endoplasmic Reticulum, no gene assigned.
- D-Glucuronate [cytoplasm] => D-Glucuronate [endoplasmic_reticulum]. Glucuronate Endoplasmic Reticular Transport, no gene assigned.
- L-Glutamate [cytoplasm] => L-Glutamate [endoplasmic_reticulum]. Intracellular Transport, no gene assigned.
- L-Gulono-1,4-Lactone [cytoplasm] => L-Gulono-1,4-Lactone [endoplasmic_reticulum]. Gulonolactone Endoplasmic Reticular Transport, no gene assigned.
- L-Gulonate [endoplasmic_reticulum] => L-Gulonate [cytoplasm]. L-Gulonate Endoplasmic Reticular Export, no gene assigned.
- H2O [cytoplasm] => H2O [endoplasmic_reticulum]. H2O Endoplasmic Reticulum Transport, no gene assigned.
- Cholest-5-En-3Beta-Yl Hexadecanoate [endoplasmic_reticulum] => Cholest-5-En-3Beta-Yl Hexadecanoate [cytoplasm]. Transport of Cholesterol-Ester-Palm, Endoplasmatic Reticulum, within Lipoproteins, no gene assigned.
- Sphingomyelin [cytoplasm] => Sphingomyelin [endoplasmic_reticulum]. HMR 0771, no gene assigned.
- 5-Hydroxyeicosatetraenoate [cytoplasm] => 5-Hydroxyeicosatetraenoate [endoplasmic_reticulum]. HMR 0966, no gene assigned.
- Prostaglandin H2 [cytoplasm] => Prostaglandin H2 [endoplasmic_reticulum]. HMR 1311, no gene assigned.
- 9S,11,15S-Trihydroxy-Thromboxa-5Z,13E-Dien-1-Oic Acid [cytoplasm] => 9S,11,15S-Trihydroxy-Thromboxa-5Z,13E-Dien-1-Oic Acid [endoplasmic_reticulum]. HMR 1316, no gene assigned.
- Prostaglandin D2 [cytoplasm] => Prostaglandin D2 [endoplasmic_reticulum]. HMR 1331, no gene assigned.
- Timnodonic Acid C20:5, N-3 [cytoplasm] => Timnodonic Acid C20:5, N-3 [endoplasmic_reticulum]. HMR 2569, no gene assigned.
- 6-Phospho-D-Gluconate [cytoplasm] => 6-Phospho-D-Gluconate [endoplasmic_reticulum]. HMR 3953, no gene assigned.
- Retinol [cytoplasm] => Retinol [endoplasmic_reticulum]. HMR 6629, no gene assigned.
- Dolichyl Phosphate [endoplasmic_reticulum] => Dolichyl Phosphate [cytoplasm]. HMR 7257, no gene assigned.
- Glycophosphatidylinositol (Gpi) Signal Sequence (C-Terminal Peptide) [endoplasmic_reticulum] => Glycophosphatidylinositol (Gpi) Signal Sequence (C-Terminal Peptide) [cytoplasm]. HMR 9629, no gene assigned.
- M3Gacpail Prot Heparan Sulfate [endoplasmic_reticulum] => M3Gacpail Prot Heparan Sulfate [cytoplasm]. HMR 9630, no gene assigned.
- ({[(mannosyl),(phosphoethanolaminyl)]-dimannosyl},{phosphoethanolaminyl})-mannosyl-glucosaminyl-acylphosphatidylinositol-Protein (M4B) [endoplasmic_reticulum] => ({[(mannosyl),(phosphoethanolaminyl)]-dimannosyl},{phosphoethanolaminyl})-mannosyl-glucosaminyl-acylphosphatidylinositol-Protein (M4B) [cytoplasm]. HMR 9631, no gene assigned.
- Ethanolamine Phosphate [endoplasmic_reticulum] => Ethanolamine Phosphate [cytoplasm]. HMR 9634, no gene assigned.
- H+ [cytoplasm] => H+ [endoplasmic_reticulum]. H Transporter, Endoplasmic Reticulum, no gene assigned.
- Leukotriene B4 [cytoplasm] => Leukotriene B4 [endoplasmic_reticulum]. Transport of Leukotriene B4, Endoplasmatic Reticulum, no gene assigned.
- NADH [cytoplasm] => NADH [endoplasmic_reticulum]. NADH Transporter, Endoplasmic Reticulum, no gene assigned.
- NADPH [cytoplasm] => NADPH [endoplasmic_reticulum]. Transport of NADPH, Endoplasmic Reticulum, no gene assigned.
- NADP+ [endoplasmic_reticulum] => NADP+ [cytoplasm]. Transport of NADP, Endoplasmic Reticulum, no gene assigned.
- NAD+ [endoplasmic_reticulum] => NAD+ [cytoplasm]. Transport of NAD, Endoplasmic Reticulum, no gene assigned.
- Oxygen [cytoplasm] => Oxygen [endoplasmic_reticulum]. Transport of Oxygen, Endoplasmic Reticulum, no gene assigned.
- Phosphatidylethanolamine [cytoplasm] => Phosphatidylethanolamine [endoplasmic_reticulum]. Phosphatidylethanolamine Scramblase, no gene assigned.
- Diphosphate [cytoplasm] => Diphosphate [endoplasmic_reticulum]. Diphosphate Transporter, Endoplasmic Reticulum, no gene assigned.
- Prostaglandin E2 [endoplasmic_reticulum] => Prostaglandin E2 [cytoplasm]. Transport of Prostaglandin E2, Endoplasmatic Reticulum, no gene assigned.
- Prostaglandin I2 [cytoplasm] => Prostaglandin I2 [endoplasmic_reticulum]. Prostaglandin I2 Transport, Endoplasmatic Reticulum, no gene assigned.
- Alpha-D-Ribose 5-Phosphate [cytoplasm] => Alpha-D-Ribose 5-Phosphate [endoplasmic_reticulum]. Free Diffusion, no gene assigned.
- D-Ribulose 5-Phosphate [cytoplasm] => D-Ribulose 5-Phosphate [endoplasmic_reticulum]. Free Diffusion, no gene assigned.
- Uridine-5'-Diphosphate-Glucose [cytoplasm] => Uridine-5'-Diphosphate-Glucose [endoplasmic_reticulum]. Postulated Transport Reaction, no gene assigned.
- N-Acetyl-D-Glucosamine [cytoplasm] => N-Acetyl-D-Glucosamine [endoplasmic_reticulum]. Postulated Transport Reaction, no gene assigned.
- N-Acetyl-D-Glucosamine [lysosome] => N-Acetyl-D-Glucosamine [endoplasmic_reticulum]. Transport Reaction, no gene assigned.
- Arachidonate [lysosome] => Arachidonate [endoplasmic_reticulum]. Transport Reaction, no gene assigned.
- Hexadecanoate (N-C16:0) [lysosome] => Hexadecanoate (N-C16:0) [endoplasmic_reticulum]. Transport Reaction, no gene assigned.
- Hexadecanoate (N-C16:0) [endoplasmic_reticulum] => Hexadecanoate (N-C16:0) [cytoplasm]. Palmitate Er Export, no gene assigned.
- L-Carnitine [endoplasmic_reticulum] + Hexadecanoate (N-C16:0) [cytoplasm] => L-Carnitine [cytoplasm] + Hexadecanoate (N-C16:0) [endoplasmic_reticulum]. Utilized Transport, no gene assigned.
- L-Carnitine [cytoplasm] => L-Carnitine [endoplasmic_reticulum]. Active Transport, no gene assigned.
- Arachidonate [cytoplasm] + L-Carnitine [endoplasmic_reticulum] => Arachidonate [endoplasmic_reticulum] + L-Carnitine [cytoplasm]. Utilized Transport, no gene assigned.
- O-Acetylcarnitine [endoplasmic_reticulum] + L-Carnitine [cytoplasm] => O-Acetylcarnitine [cytoplasm] + L-Carnitine [endoplasmic_reticulum]. Mitochondrial Carrier (Mc) Tcdb:2.A.29.8.3, encoded by SLC25A20.
- L-Carnitine [endoplasmic_reticulum] + Octadecenoate (N-C18:1) [cytoplasm] => L-Carnitine [cytoplasm] + Octadecenoate (N-C18:1) [endoplasmic_reticulum]. Utilized Transport, no gene assigned.
- L-Carnitine [cytoplasm] + L-Palmitoylcarnitine [endoplasmic_reticulum] => L-Carnitine [endoplasmic_reticulum] + L-Palmitoylcarnitine [cytoplasm]. Facilitated Diffusion, no gene assigned.
- L-Carnitine [endoplasmic_reticulum] + Stearidonic Acid C18:4, N-3 [cytoplasm] => L-Carnitine [cytoplasm] + Stearidonic Acid C18:4, N-3 [endoplasmic_reticulum]. Utilized Transport, no gene assigned.
- L-Carnitine [cytoplasm] + Palmitoleoyl-Carnitine [endoplasmic_reticulum] => L-Carnitine [endoplasmic_reticulum] + Palmitoleoyl-Carnitine [cytoplasm]. Facilitated Diffusion, no gene assigned.
- L-Carnitine [endoplasmic_reticulum] + Linoleate [cytoplasm] => L-Carnitine [cytoplasm] + Linoleate [endoplasmic_reticulum]. Utilized Transport, no gene assigned.
- L-Carnitine [cytoplasm] + Linoleyl Carnitine [endoplasmic_reticulum] => L-Carnitine [endoplasmic_reticulum] + Linoleyl Carnitine [cytoplasm]. Facilitated Diffusion, no gene assigned.
- L-Carnitine [endoplasmic_reticulum] + Hexadecenoate (N-C16:1) [cytoplasm] => L-Carnitine [cytoplasm] + Hexadecenoate (N-C16:1) [endoplasmic_reticulum]. Utilized Transport, no gene assigned.
- L-Carnitine [cytoplasm] + Gamma-Linolenate [endoplasmic_reticulum] => L-Carnitine [endoplasmic_reticulum] + Gamma-Linolenate [cytoplasm]. Utilized Transport, no gene assigned.
- L-Carnitine [cytoplasm] + Alpha-Linolenate [endoplasmic_reticulum] => L-Carnitine [endoplasmic_reticulum] + Alpha-Linolenate [cytoplasm]. Utilized Transport, no gene assigned.
- L-Carnitine [cytoplasm] + Dihomo-Gamma-Linolenate [endoplasmic_reticulum] => L-Carnitine [endoplasmic_reticulum] + Dihomo-Gamma-Linolenate [cytoplasm]. Utilized Transport, no gene assigned.
- N-Acetyl-D-Mannosamine [endoplasmic_reticulum] => N-Acetyl-D-Mannosamine [extracellular]. Postulated Transport Reaction, no gene assigned.
- Cholesterol [lysosome] => Cholesterol [endoplasmic_reticulum]. Vesicular Transport, no gene assigned.
- Cholesterol [endoplasmic_reticulum] => Cholesterol [cytoplasm]. Transport of Cholesterol into the Cytosol, no gene assigned.
- Hexadecenoate (N-C16:1) [lysosome] => Hexadecenoate (N-C16:1) [endoplasmic_reticulum]. Vesicular Transport, no gene assigned.
- Linoleic Coenzyme A [cytoplasm] => Linoleic Coenzyme A [endoplasmic_reticulum]. Transport Reaction, no gene assigned.
- Sodium [cytoplasm] + Orthophosphate [cytoplasm] => Sodium [endoplasmic_reticulum] + Orthophosphate [endoplasmic_reticulum]. Utilized Transport, no gene assigned.
- Uridine-5'-Diphosphate-Glucuronate [cytoplasm] => Uridine-5'-Diphosphate-Glucuronate [endoplasmic_reticulum]. Utilized Transport, no gene assigned.
- Orthophosphate [endoplasmic_reticulum] + Diphosphate [cytoplasm] => Orthophosphate [cytoplasm] + Diphosphate [endoplasmic_reticulum]. Utilized Transport, no gene assigned.
- Gamma-Linolenoyl Coenzyme A [cytoplasm] => Gamma-Linolenoyl Coenzyme A [endoplasmic_reticulum]. Utilized Transport, no gene assigned.
- Dihomo-Gamma-Linolenyl Coenzyme A [cytoplasm] => Dihomo-Gamma-Linolenyl Coenzyme A [endoplasmic_reticulum]. Utilized Transport, no gene assigned.
- All-Trans-Retinoate [cytoplasm] => All-Trans-Retinoate [endoplasmic_reticulum]. Retinoic Acid Transport in Er, no gene assigned.
- 13-Cis-Retinoate [cytoplasm] => 13-Cis-Retinoate [endoplasmic_reticulum]. Retinoic Acid Transport in Er (13-Cis), no gene assigned.
- Sphinganine [endoplasmic_reticulum] => Sphinganine [cytoplasm]. Sphinganine Intracellular Transport, no gene assigned.
- Sphingosine [cytoplasm] => Sphingosine [endoplasmic_reticulum]. Sphingosine Intracellular Transport, no gene assigned.
- Sphingosine 1-Phosphate [cytoplasm] => Sphingosine 1-Phosphate [endoplasmic_reticulum]. Sphingosine-1-Phosphate Transport, no gene assigned.
- Thromboxane A2 [cytoplasm] => Thromboxane A2 [endoplasmic_reticulum]. Thromboxane A2 Intracellular Transport, no gene assigned.
- 7Alpha,12Alpha-Dihydroxycholest-4-En-3-One [cytoplasm] => 7Alpha,12Alpha-Dihydroxycholest-4-En-3-One [endoplasmic_reticulum]. Lipid, Flip-Flop Intracellular Transport, no gene assigned.
- 3Alpha-Hydroxy-5Beta-Androstan-17-One [endoplasmic_reticulum] + ATP [cytoplasm] + H2O [cytoplasm] => ADP [cytoplasm] + 3Alpha-Hydroxy-5Beta-Androstan-17-One [cytoplasm] + H+ [cytoplasm] + Orthophosphate [cytoplasm]. Transport of 3Alpha-Hydroxy-5Beta-Androstan-17-One, Endoplasmatic Reticulum, no gene assigned.
- 3Alpha-Hydroxy-5Beta-Androstan-17-One [cytoplasm] => 3Alpha-Hydroxy-5Beta-Androstan-17-One [endoplasmic_reticulum]. HMR 9177, no gene assigned.
- Uridine-5'-Diphosphate-N-Acetyl-Alpha-D-Glucosamine [cytoplasm] + Uridine-5'-Monophosphate [endoplasmic_reticulum] => Uridine-5'-Diphosphate-N-Acetyl-Alpha-D-Glucosamine [endoplasmic_reticulum] + Uridine-5'-Monophosphate [cytoplasm]. DrugMetabolite Transporter (Dmt) Tcdb:2.A.7.12.7, encoded by SLC35A3.
- Uridine-5'-Monophosphate [cytoplasm] => Uridine-5'-Monophosphate [endoplasmic_reticulum]. UMP Transport, Endoplasmatic Reticulum, no gene assigned.
- Uridine-5'-Diphosphate-Glucose [cytoplasm] + Uridine-5'-Monophosphate [endoplasmic_reticulum] => Uridine-5'-Diphosphate-Glucose [endoplasmic_reticulum] + Uridine-5'-Monophosphate [cytoplasm]. UDP-Glc Endoplasmic Reticulum Transport via CMP Antiport, no gene assigned.
- ATP [endoplasmic_reticulum] + H2O [endoplasmic_reticulum] + 7Alpha-Hydroxycholest-4-En-3-One [endoplasmic_reticulum] => ADP [endoplasmic_reticulum] + H+ [endoplasmic_reticulum] + Orthophosphate [endoplasmic_reticulum] + 7Alpha-Hydroxycholest-4-En-3-One [cytoplasm]. Active Transport, no gene assigned.
- 7Alpha-Hydroxycholest-4-En-3-One [cytoplasm] => 7Alpha-Hydroxycholest-4-En-3-One [endoplasmic_reticulum]. Lipid, Flip-Flop Intracellular Transport, no gene assigned.

Genes: SLC33A1, SLC35A3, SLC25A20